# Carbon fixation pathways in prokaryotes - Agrobacterium tumefaciens Ach5
KEGG pathway atf00720
Organism: Agrobacterium tumefaciens Ach5 (Prokaryotes > Bacteria > Alphaproteobacteria > Agrobacterium)
The steps and any description are KEGG's general ones. This genome's genes are matched to them by orthology.
Class: Metabolism > Energy metabolism

## Reductive citrate cycle (Arnon-Buchanan cycle) (module M00173, partly present)
(1) Acetyl-CoA => Pyruvate. Reaction R01196 or R10866. No gene is listed for this step.
(2) Pyruvate => Phosphoenolpyruvate. ATP + Pyruvate + Orthophosphate <=> AMP + Phosphoenolpyruvate + Diphosphate (R00206, EC 2.7.9.1). Catalysed by pyruvate, orthophosphate dikinase: ppdK (Ach5_07220).
(3) Phosphoenolpyruvate => Oxaloacetate. Reaction R00345. No gene is listed for this step.
  Alternative to steps 2-3: Pyruvate => Oxaloacetate. ATP + Pyruvate + HCO3- <=> ADP + Orthophosphate + Oxaloacetate (R00344, EC 6.4.1.1). Catalysed by pyruvate carboxylase: pycA (Ach5_26110).
(4) Oxaloacetate => (S)-Malate. (S)-Malate + NAD+ <=> Oxaloacetate + NADH + H+ (R00342, EC 1.1.1.37). Catalysed by malate dehydrogenase: mdh (Ach5_25240).
(5) (S)-Malate <=> Fumarate. (S)-Malate <=> Fumarate + H2O (R01082, EC 4.2.1.2). Catalysed by fumarate hydratase, class II: fumC (Ach5_15480).
(6) Fumarate <=> Succinate. Quinone + Succinate <=> Hydroquinone + Fumarate (R02164, EC 1.3.5.1). Catalysed by succinate dehydrogenase flavoprotein subunit: sdhA (Ach5_25280); succinate dehydrogenase iron-sulfur subunit: sdhB (Ach5_25270); succinate dehydrogenase cytochrome b subunit: sdhC (Ach5_25300); succinate dehydrogenase membrane anchor subunit: sdhD (Ach5_25290).
(7) Succinate => Succinyl-CoA. ATP + Succinate + CoA <=> ADP + Orthophosphate + Succinyl-CoA (R00405, EC 6.2.1.5). Catalysed by succinyl-CoA synthetase alpha subunit: sucD (Ach5_25220); succinyl-CoA synthetase beta subunit: sucC (Ach5_25230).
(8) Succinyl-CoA => 2-Oxoglutarate. Reaction R01197. No gene is listed for this step.
(9) 2-Oxoglutarate => Isocitrate. Isocitrate + NADP+ <=> 2-Oxoglutarate + CO2 + NADPH + H+ (R00267, EC 1.1.1.42). Catalysed by isocitrate dehydrogenase: icdA (Ach5_17910).
(10) Isocitrate => cis-Aconitate. Isocitrate <=> cis-Aconitate + H2O (R01900, EC 4.2.1.3). Catalysed by aconitate hydratase 2 / 2-methylisocitrate dehydratase: acnB (Ach5_40300); aconitate hydratase A / 2-methylisocitrate dehydratase: acnA (Ach5_25710).
(11) cis-Aconitate => Citrate. Citrate <=> cis-Aconitate + H2O (R01325, EC 4.2.1.3). Catalysed by aconitate hydratase 2 / 2-methylisocitrate dehydratase: acnB; aconitate hydratase A / 2-methylisocitrate dehydratase: acnA.
(12) Citrate => (3S)-Citryl-CoA. Reaction R01322. No gene is listed for this step.
(13) (3S)-Citryl-CoA => Oxaloacetate + Acetyl-CoA. Reaction R00354. No gene is listed for this step.

## Further reactions
  Acetyl-CoA => Malonyl-CoA. ATP + Acetyl-CoA + HCO3- <=> ADP + Orthophosphate + Malonyl-CoA (R00742, EC 6.4.1.2). Catalysed by acetyl-CoA carboxylase, biotin carboxylase subunit: accC (Ach5_12280), accC (Ach5_37160); acetyl-CoA carboxylase carboxyl transferase subunit alpha: accA (Ach5_34780); acetyl-CoA carboxylase carboxyl transferase subunit beta: accD (Ach5_00200); acetyl-CoA carboxylase biotin carboxyl carrier protein: accB (Ach5_12290), accB (Ach5_37150).
  (S)-Methylmalonyl-CoA => (R)-Methylmalonyl-CoA. (R)-Methylmalonyl-CoA <=> (S)-Methylmalonyl-CoA (R02765, EC 5.1.99.1). Catalysed by methylmalonyl-CoA/ethylmalonyl-CoA epimerase: gloA (Ach5_34270).
  (R)-Methylmalonyl-CoA <=> Succinyl-CoA (R00833, EC 5.4.99.2). Catalysed by methylmalonyl-CoA mutase: mutA (Ach5_34280).
  Acetoacetyl-CoA => Acetyl-CoA. 2 Acetyl-CoA <=> CoA + Acetoacetyl-CoA (R00238, EC 2.3.1.9). Catalysed by acetyl-CoA C-acetyltransferase: atoB (Ach5_33340), phbA (Ach5_26520), Ach5_04290, Ach5_48330, acaB (Ach5_27820).
  10-Formyltetrahydrofolate => 5,10-Methenyltetrahydrofolate. 5,10-Methenyltetrahydrofolate + H2O <=> 10-Formyltetrahydrofolate + H+ (R01655, EC 3.5.4.9). Catalysed by methylenetetrahydrofolate dehydrogenase (NADP+) / methenyltetrahydrofolate cyclohydrolase: folD (Ach5_05130).
  5,10-Methenyltetrahydrofolate => 5,10-Methylenetetrahydrofolate. 5,10-Methylenetetrahydrofolate + NADP+ <=> 5,10-Methenyltetrahydrofolate + NADPH (R01220, EC 1.5.1.5). Catalysed by methylenetetrahydrofolate dehydrogenase (NADP+) / methenyltetrahydrofolate cyclohydrolase: folD.
  5,10-Methylenetetrahydrofolate => 5-Methyltetrahydrofolate. 5-Methyltetrahydrofolate + NAD+ <=> 5,10-Methylenetetrahydrofolate + NADH + H+ (R07168, EC 1.5.1.54). Catalysed by methylenetetrahydrofolate reductase (NADH): metF (Ach5_16910), metF (Ach5_20080).
  Acetyl phosphate <=> Acetate. ATP + Acetate <=> ADP + Acetyl phosphate (R00315, EC 2.7.2.1). Catalysed by acetate kinase: Ach5_49700.
  Acetate => Acetyl-CoA. ATP + Acetate + CoA <=> AMP + Diphosphate + Acetyl-CoA (R00235, EC 6.2.1.1). Catalysed by acetyl-CoA synthetase: acs (Ach5_26290), Ach5_48360.
